Pathway: Biosynthesis of secondary metabolites - Escherichia coli O145:H28 RM13514 (EHEC) (part 1 of 3)
KEGG pathway ecoo01110
Organism: Escherichia coli O145:H28 RM13514 (EHEC) (Prokaryotes > Bacteria > Enterobacteria > Escherichia)
Genes are placed on KEGG's reference pathway by orthology. The organism may not use every step.
Class: Pathway map

Heme biosynthesis, plants and bacteria, glutamate => heme (module M00121, complete in this genome):
Step 1: L-Glutamate <=> L-Glutamyl-tRNA(Glu). tRNA(Glu) + L-Glutamate + ATP <=> L-Glutamyl-tRNA(Glu) + Diphosphate + AMP (R05578, EC 6.1.1.17). Catalysed by glutamyl-tRNA synthetase: gltX (ECRM13514_3225).
Step 2: L-Glutamyl-tRNA(Glu) <=> (S)-4-Amino-5-oxopentanoate. L-Glutamyl-tRNA(Glu) + NADPH + H+ <=> (S)-4-Amino-5-oxopentanoate + tRNA(Glu) + NADP+ (R04109, EC 1.2.1.70). Catalysed by glutamyl-tRNA reductase: hemA (ECRM13514_1577).
Step 3: (S)-4-Amino-5-oxopentanoate <=> 5-Aminolevulinate. 5-Aminolevulinate <=> (S)-4-Amino-5-oxopentanoate (R02272, EC 5.4.3.8). Catalysed by glutamate-1-semialdehyde 2,1-aminomutase: hemL (ECRM13514_0161).
Step 4: 5-Aminolevulinate <=> Porphobilinogen. 2 5-Aminolevulinate <=> Porphobilinogen + 2 H2O (R00036, EC 4.2.1.24). Catalysed by porphobilinogen synthase: hemB (ECRM13514_0478).
Step 5: Porphobilinogen <=> Hydroxymethylbilane. 4 Porphobilinogen + H2O <=> Hydroxymethylbilane + 4 Ammonia (R00084, EC 2.5.1.61). Catalysed by hydroxymethylbilane synthase: hemC (ECRM13514_4868).
Step 6: Hydroxymethylbilane <=> Uroporphyrinogen III. Hydroxymethylbilane <=> Uroporphyrinogen III + H2O (R03165, EC 4.2.1.75). Catalysed by uroporphyrinogen-III synthase: hemD (ECRM13514_4867).
Step 7: Uroporphyrinogen III <=> Coproporphyrinogen III. Uroporphyrinogen III <=> Coproporphyrinogen III + 4 CO2 (R03197, EC 4.1.1.37). Catalysed by uroporphyrinogen decarboxylase: hemE (ECRM13514_5118).
Step 8: Coproporphyrinogen III <=> Protoporphyrinogen IX. Coproporphyrinogen III + Oxygen <=> Protoporphyrinogen IX + 2 CO2 + 2 H2O (R03220, EC 1.3.3.3). Catalysed by coproporphyrinogen III oxidase: hemF (ECRM13514_3261). Alternatively: Coproporphyrinogen III + 2 S-Adenosyl-L-methionine <=> Protoporphyrinogen IX + 2 CO2 + 2 L-Methionine + 2 5'-Deoxyadenosine (R06895, EC 1.3.98.3). Catalysed by oxygen-independent coproporphyrinogen III oxidase: hemN (ECRM13514_4939).
Step 9: Protoporphyrinogen IX <=> Protoporphyrin. Protoporphyrinogen IX + 3 Quinone <=> Protoporphyrin + 3 Hydroquinone (R09489, EC 1.3.5.3). Catalysed by menaquinone-dependent protoporphyrinogen oxidase: hemG (ECRM13514_4921).
Step 10: Protoporphyrin <=> Heme. Protoporphyrin + Fe2+ <=> Heme + 2 H+ (R00310, EC 4.98.1.1). Catalysed by protoporphyrin/coproporphyrin ferrochelatase: hemH (ECRM13514_0368).

Valine/isoleucine biosynthesis, pyruvate => valine / 2-oxobutanoate => isoleucine (module M00019, complete in this genome):
Step 1: Pyruvate <=> (S)-2-Acetolactate. (S)-2-Acetolactate + CO2 <=> 2 Pyruvate (R00226, EC 2.2.1.6). Catalysed by acetolactate synthase I/II/III large subunit: ilvI (ECRM13514_0081), ilvB (ECRM13514_4741), ilvG (ECRM13514_4828); acetolactate synthase I/III small subunit: ilvH (ECRM13514_0082), ilvN (ECRM13514_4740); acetolactate synthase II small subunit: ilvM (ECRM13514_4829).
Step 2: (S)-2-Acetolactate <=> 3-Hydroxy-3-methyl-2-oxobutanoic acid (R05071, EC 1.1.1.86). Catalysed by ketol-acid reductoisomerase: ilvC (ECRM13514_4834).
Step 3: 3-Hydroxy-3-methyl-2-oxobutanoic acid <=> (R)-2,3-Dihydroxy-3-methylbutanoate. (R)-2,3-Dihydroxy-3-methylbutanoate + NADP+ <=> 3-Hydroxy-3-methyl-2-oxobutanoic acid + NADPH + H+ (R04440, EC 1.1.1.86). Catalysed by ketol-acid reductoisomerase: ilvC.
Alternative to steps 2-3: (S)-2-Acetolactate => (R)-2,3-Dihydroxy-3-methylbutanoate. (R)-2,3-Dihydroxy-3-methylbutanoate + NADP+ <=> (S)-2-Acetolactate + NADPH + H+ (R04439, EC 1.1.1.86). Catalysed by ketol-acid reductoisomerase: ilvC.
Step 4: (R)-2,3-Dihydroxy-3-methylbutanoate <=> 3-Methyl-2-oxobutanoic acid. (R)-2,3-Dihydroxy-3-methylbutanoate <=> 3-Methyl-2-oxobutanoic acid + H2O (R04441, EC 4.2.1.9). Catalysed by dihydroxy-acid dehydratase: ilvD (ECRM13514_4831).
Step 5: 3-Methyl-2-oxobutanoic acid <=> L-Valine. L-Valine + 2-Oxoglutarate <=> 3-Methyl-2-oxobutanoic acid + L-Glutamate (R01214, EC 2.6.1.42). Catalysed by branched-chain amino acid aminotransferase: ilvE (ECRM13514_4830).
Step 6: New starting compound: 2-Oxobutanoate <=> (S)-2-Aceto-2-hydroxybutanoate. Pyruvate + 2-Oxobutanoate <=> (S)-2-Aceto-2-hydroxybutanoate + CO2 (R08648, EC 2.2.1.6). Catalysed by acetolactate synthase I/II/III large subunit: ilvI, ilvB, ilvG; acetolactate synthase I/III small subunit: ilvH, ilvN; acetolactate synthase II small subunit: ilvM.
Step 7: (S)-2-Aceto-2-hydroxybutanoate <=> (R)-3-Hydroxy-3-methyl-2-oxopentanoate (R05069, EC 1.1.1.86). Catalysed by ketol-acid reductoisomerase: ilvC.
Step 8: (R)-3-Hydroxy-3-methyl-2-oxopentanoate <=> (R)-2,3-Dihydroxy-3-methylpentanoate. (R)-2,3-Dihydroxy-3-methylpentanoate + NADP+ <=> (R)-3-Hydroxy-3-methyl-2-oxopentanoate + NADPH + H+ (R05068, EC 1.1.1.86). Catalysed by ketol-acid reductoisomerase: ilvC.
Step 9: (R)-2,3-Dihydroxy-3-methylpentanoate <=> (S)-3-Methyl-2-oxopentanoic acid. (R)-2,3-Dihydroxy-3-methylpentanoate <=> (S)-3-Methyl-2-oxopentanoic acid + H2O (R05070, EC 4.2.1.9). Catalysed by dihydroxy-acid dehydratase: ilvD.
Step 10: (S)-3-Methyl-2-oxopentanoic acid <=> L-Isoleucine. L-Isoleucine + 2-Oxoglutarate <=> (S)-3-Methyl-2-oxopentanoic acid + L-Glutamate (R02199, EC 2.6.1.42). Catalysed by branched-chain amino acid aminotransferase: ilvE.

Histidine biosynthesis, PRPP => histidine (module M00026, complete in this genome):
Step 1: 5-Phospho-alpha-D-ribose 1-diphosphate <=> 1-(5-Phospho-D-ribosyl)-ATP. 1-(5-Phospho-D-ribosyl)-ATP + Diphosphate <=> ATP + 5-Phospho-alpha-D-ribose 1-diphosphate (R01071, EC 2.4.2.17). Catalysed by ATP phosphoribosyltransferase: ECRM13514_2740.
Step 2: 1-(5-Phospho-D-ribosyl)-ATP <=> Phosphoribosyl-AMP. 1-(5-Phospho-D-ribosyl)-ATP + H2O <=> Phosphoribosyl-AMP + Diphosphate (R04035, EC 3.6.1.31). Catalysed by phosphoribosyl-AMP cyclohydrolase / phosphoribosyl-ATP pyrophosphohydrolase: hisI (ECRM13514_2747).
Step 3: Phosphoribosyl-AMP <=> 5-(5-Phospho-D-ribosylaminoformimino)-1-(5-phosphoribosyl)-imidazole-4-carboxamide. Phosphoribosyl-AMP + H2O <=> 5-(5-Phospho-D-ribosylaminoformimino)-1-(5-phosphoribosyl)-imidazole-4-carboxamide (R04037, EC 3.5.4.19). Catalysed by phosphoribosyl-AMP cyclohydrolase / phosphoribosyl-ATP pyrophosphohydrolase: hisI.
Step 4: 5-(5-Phospho-D-ribosylaminoformimino)-1-(5-phosphoribosyl)-imidazole-4-carboxamide <=> N-(5'-Phospho-D-1'-ribulosylformimino)-5-amino-1-(5''-phospho-D-ribosyl)-4-imidazolecarboxamide (R04640, EC 5.3.1.16). Catalysed by phosphoribosylformimino-5-aminoimidazole carboxamide ribotide isomerase: hisA (ECRM13514_2745).
Step 5: N-(5'-Phospho-D-1'-ribulosylformimino)-5-amino-1-(5''-phospho-D-ribosyl)-4-imidazolecarboxamide <=> D-erythro-1-(Imidazol-4-yl)glycerol 3-phosphate. N-(5'-Phospho-D-1'-ribulosylformimino)-5-amino-1-(5''-phospho-D-ribosyl)-4-imidazolecarboxamide + L-Glutamine <=> D-erythro-1-(Imidazol-4-yl)glycerol 3-phosphate + 1-(5'-Phosphoribosyl)-5-amino-4-imidazolecarboxamide + L-Glutamate (R04558, EC 4.3.2.10). Catalysed by imidazole glycerol-phosphate synthase subunit HisF: hisF (ECRM13514_2746), wbeF (ECRM13514_2755); imidazole glycerol-phosphate synthase subunit HisH: hisH (ECRM13514_2744).
Step 6: D-erythro-1-(Imidazol-4-yl)glycerol 3-phosphate <=> 3-(Imidazol-4-yl)-2-oxopropyl phosphate. D-erythro-1-(Imidazol-4-yl)glycerol 3-phosphate <=> 3-(Imidazol-4-yl)-2-oxopropyl phosphate + H2O (R03457, EC 4.2.1.19). Catalysed by imidazoleglycerol-phosphate dehydratase / histidinol-phosphatase: hisB (ECRM13514_2743).
Step 7: 3-(Imidazol-4-yl)-2-oxopropyl phosphate <=> L-Histidinol phosphate. L-Histidinol phosphate + 2-Oxoglutarate <=> 3-(Imidazol-4-yl)-2-oxopropyl phosphate + L-Glutamate (R03243, EC 2.6.1.9). Catalysed by histidinol-phosphate aminotransferase: hisC (ECRM13514_2742).
Step 8: L-Histidinol phosphate <=> L-Histidinol. L-Histidinol phosphate + H2O <=> L-Histidinol + Orthophosphate (R03013, EC 3.1.3.15). Catalysed by imidazoleglycerol-phosphate dehydratase / histidinol-phosphatase: hisB.
Step 9: L-Histidinol <=> L-Histidinal. L-Histidinol + NAD+ <=> L-Histidinal + NADH + H+ (R03012, EC 1.1.1.23). Catalysed by histidinol dehydrogenase: hisD (ECRM13514_2741).
Step 10: L-Histidinal <=> L-Histidine. L-Histidinal + H2O + NAD+ <=> L-Histidine + NADH + H+ (R01163, EC 1.1.1.23). Catalysed by histidinol dehydrogenase: hisD.

Riboflavin biosynthesis, plants and bacteria, GTP => riboflavin/FMN/FAD (module M00125, complete in this genome):
Step 1: GTP <=> 2,5-Diamino-6-(5-phospho-D-ribosylamino)pyrimidin-4(3H)-one. GTP + 4 H2O <=> Formate + 2,5-Diamino-6-(5-phospho-D-ribosylamino)pyrimidin-4(3H)-one + 2 Orthophosphate (R00425, EC 3.5.4.25). Catalysed by GTP cyclohydrolase II: ribA (ECRM13514_1696).
Step 2: 2,5-Diamino-6-(5-phospho-D-ribosylamino)pyrimidin-4(3H)-one <=> 5-Amino-6-(5'-phosphoribosylamino)uracil. 2,5-Diamino-6-(5-phospho-D-ribosylamino)pyrimidin-4(3H)-one + H2O <=> 5-Amino-6-(5'-phosphoribosylamino)uracil + Ammonia (R03459, EC 3.5.4.26). Catalysed by diaminohydroxyphosphoribosylaminopyrimidine deaminase / 5-amino-6-(5-phosphoribosylamino)uracil reductase: ribD (ECRM13514_0431).
Step 3: 5-Amino-6-(5'-phosphoribosylamino)uracil <=> 5-Amino-6-(5'-phospho-D-ribitylamino)uracil. 5-Amino-6-(5'-phospho-D-ribitylamino)uracil + NADP+ <=> 5-Amino-6-(5'-phosphoribosylamino)uracil + NADPH + H+ (R03458, EC 1.1.1.193). Catalysed by diaminohydroxyphosphoribosylaminopyrimidine deaminase / 5-amino-6-(5-phosphoribosylamino)uracil reductase: ribD.
Step 4: 5-Amino-6-(5'-phospho-D-ribitylamino)uracil <=> 5-Amino-6-(1-D-ribitylamino)uracil. 5-Amino-6-(5'-phospho-D-ribitylamino)uracil + H2O <=> 5-Amino-6-(1-D-ribitylamino)uracil + Orthophosphate (R07280, EC 3.1.3.104). Catalysed by FMN hydrolase / 5-amino-6-(5-phospho-D-ribitylamino)uracil phosphatase: ybjI (ECRM13514_0921); FMN hydrolase / 5-amino-6-(5-phospho-D-ribitylamino)uracil phosphatase: yigB (ECRM13514_4877).
Step 5: New starting compound: D-Ribulose 5-phosphate <=> L-3,4-Dihydroxybutan-2-one 4-phosphate. D-Ribulose 5-phosphate <=> L-3,4-Dihydroxybutan-2-one 4-phosphate + Formate (R07281, EC 4.1.99.12). Catalysed by 3,4-dihydroxy 2-butanone 4-phosphate synthase: ribB (ECRM13514_3942).
Step 6: 5-Amino-6-(1-D-ribitylamino)uracil + L-3,4-Dihydroxybutan-2-one 4-phosphate <=> 6,7-Dimethyl-8-(D-ribityl)lumazine. 5-Amino-6-(1-D-ribitylamino)uracil + L-3,4-Dihydroxybutan-2-one 4-phosphate <=> 6,7-Dimethyl-8-(D-ribityl)lumazine + 2 H2O + Orthophosphate (R04457, EC 2.5.1.78). Catalysed by 6,7-dimethyl-8-ribityllumazine synthase: ribH (ECRM13514_0430).
Step 7: 6,7-Dimethyl-8-(D-ribityl)lumazine <=> Riboflavin. 2 6,7-Dimethyl-8-(D-ribityl)lumazine <=> Riboflavin + 5-Amino-6-(1-D-ribitylamino)uracil (R00066, EC 2.5.1.9). Catalysed by riboflavin synthase: ribE (ECRM13514_2157).
Step 8: Riboflavin <=> FMN. ATP + Riboflavin <=> ADP + FMN (R00549, EC 2.7.1.26). Catalysed by riboflavin kinase / FMN adenylyltransferase: ribF (ECRM13514_0024).
Step 9: FMN <=> FAD. ATP + FMN <=> Diphosphate + FAD (R00161, EC 2.7.7.2). Catalysed by riboflavin kinase / FMN adenylyltransferase: ribF.

Menaquinone biosynthesis, chorismate (+ polyprenyl-PP) => menaquinol (module M00116, complete in this genome):
Step 1: Chorismate <=> Isochorismate (R01717, EC 5.4.4.2). Catalysed by isochorismate synthase: entC (ECRM13514_0615); menaquinone-specific isochorismate synthase: menF (ECRM13514_3022).
Step 2: Isochorismate <=> 2-Succinyl-5-enolpyruvyl-6-hydroxy-3-cyclohexene-1-carboxylate. Isochorismate + 2-Oxoglutarate <=> 2-Succinyl-5-enolpyruvyl-6-hydroxy-3-cyclohexene-1-carboxylate + CO2 (R08165, EC 2.2.1.9). Catalysed by 2-succinyl-5-enolpyruvyl-6-hydroxy-3-cyclohexene-1-carboxylate synthase: menD (ECRM13514_3021).
Step 3: 2-Succinyl-5-enolpyruvyl-6-hydroxy-3-cyclohexene-1-carboxylate <=> (1R,6R)-6-Hydroxy-2-succinylcyclohexa-2,4-diene-1-carboxylate. 2-Succinyl-5-enolpyruvyl-6-hydroxy-3-cyclohexene-1-carboxylate <=> (1R,6R)-6-Hydroxy-2-succinylcyclohexa-2,4-diene-1-carboxylate + Pyruvate (R08166, EC 4.2.99.20). Catalysed by 2-succinyl-6-hydroxy-2,4-cyclohexadiene-1-carboxylate synthase: yfbB (ECRM13514_3020).
Step 4: (1R,6R)-6-Hydroxy-2-succinylcyclohexa-2,4-diene-1-carboxylate <=> 2-Succinylbenzoate. 2-Succinylbenzoate + H2O <=> (1R,6R)-6-Hydroxy-2-succinylcyclohexa-2,4-diene-1-carboxylate (R04031, EC 4.2.1.113). Catalysed by o-succinylbenzoate synthase: menC (ECRM13514_3018).
Step 5: 2-Succinylbenzoate <=> 2-Succinylbenzoyl-CoA. ATP + 2-Succinylbenzoate + CoA <=> AMP + Diphosphate + 2-Succinylbenzoyl-CoA (R04030, EC 6.2.1.26). Catalysed by o-succinylbenzoate---CoA ligase: menE (ECRM13514_3017).
Step 6: 2-Succinylbenzoyl-CoA <=> 1,4-Dihydroxy-2-naphthoyl-CoA. 2-Succinylbenzoyl-CoA <=> 1,4-Dihydroxy-2-naphthoyl-CoA + H2O (R07263, EC 4.1.3.36). Catalysed by naphthoate synthase: menB (ECRM13514_3019).
Step 7: 1,4-Dihydroxy-2-naphthoyl-CoA <=> 1,4-Dihydroxy-2-naphthoate. 1,4-Dihydroxy-2-naphthoyl-CoA + H2O <=> 1,4-Dihydroxy-2-naphthoate + CoA (R07262, EC 3.1.2.28). Catalysed by 1,4-dihydroxy-2-naphthoyl-CoA hydrolase: ECRM13514_2181.
Step 8: 1,4-Dihydroxy-2-naphthoate + all-trans-Polyprenyl diphosphate <=> Demethylmenaquinol. all-trans-Polyprenyl diphosphate + 1,4-Dihydroxy-2-naphthoate <=> Demethylmenaquinol + Diphosphate + CO2 (R10757, EC 2.5.1.74). Catalysed by 1,4-dihydroxy-2-naphthoate polyprenyltransferase: menA (ECRM13514_5046).
Step 9: Demethylmenaquinol <=> Menaquinol. Demethylmenaquinol + S-Adenosyl-L-methionine <=> Menaquinol + S-Adenosyl-L-homocysteine (R09736, EC 2.1.1.163). Catalysed by demethylmenaquinone methyltransferase / 2-methoxy-6-polyprenyl-1,4-benzoquinol methylase: ubiE (ECRM13514_4906).

Ubiquinone biosynthesis, prokaryotes, chorismate (+ polyprenyl-PP) => ubiquinol (module M00117, complete in this genome):
Step 1: Chorismate <=> 4-Hydroxybenzoate. 4-Hydroxybenzoate + Pyruvate <=> Chorismate (R01302, EC 4.1.3.40). Catalysed by chorismate lyase: ubiC (ECRM13514_5174).
Step 2: 4-Hydroxybenzoate + all-trans-Polyprenyl diphosphate <=> 4-Hydroxy-3-polyprenylbenzoate. all-trans-Polyprenyl diphosphate + 4-Hydroxybenzoate <=> 4-Hydroxy-3-polyprenylbenzoate + Diphosphate (R05000, EC 2.5.1.39). Catalysed by 4-hydroxybenzoate polyprenyltransferase: ubiA (ECRM13514_5175).
Step 3: 4-Hydroxy-3-polyprenylbenzoate <=> 2-Polyprenylphenol. 2-Polyprenylphenol + CO2 <=> 4-Hydroxy-3-polyprenylbenzoate (R04985, EC 4.1.1.98). Catalysed by 4-hydroxy-3-polyprenylbenzoate decarboxylase: yigC (ECRM13514_4914); flavin prenyltransferase: ubiX (ECRM13514_3068), ECRM13514_3590.
Step 4: 2-Polyprenylphenol <=> 2-Polyprenyl-6-hydroxyphenol. 2-Polyprenylphenol + NADPH + H+ + Oxygen <=> 2-Polyprenyl-6-hydroxyphenol + NADP+ + H2O (R08768, EC 1.14.13.240). Catalysed by 2-polyprenylphenol 6-hydroxylase: visC (ECRM13514_3765).
Step 5: 2-Polyprenyl-6-hydroxyphenol <=> 2-Polyprenyl-6-methoxyphenol. 2-Polyprenyl-6-hydroxyphenol + S-Adenosyl-L-methionine <=> 2-Polyprenyl-6-methoxyphenol + S-Adenosyl-L-homocysteine (R08769, EC 2.1.1.222). Catalysed by 2-polyprenyl-6-hydroxyphenyl methylase / 3-demethylubiquinone-9 3-methyltransferase: ubiG (ECRM13514_2986).
Step 6: 2-Polyprenyl-6-methoxyphenol <=> 2-Methoxy-6-all-trans-polyprenyl-1,4-benzoquinol. 2-Polyprenyl-6-methoxyphenol + Oxygen <=> 2-Methoxy-6-all-trans-polyprenyl-1,4-benzoquinol + H2O (R12658, EC 1.14.13.-). Catalysed by 2-octaprenyl-6-methoxyphenol hydroxylase: ubiH (ECRM13514_3766).
Step 7: 2-Methoxy-6-all-trans-polyprenyl-1,4-benzoquinol <=> 5-Methoxy-2-methyl-3-(all-trans-polyprenyl)benzene-1,4-diol. S-Adenosyl-L-methionine + 2-Methoxy-6-all-trans-polyprenyl-1,4-benzoquinol <=> S-Adenosyl-L-homocysteine + 5-Methoxy-2-methyl-3-(all-trans-polyprenyl)benzene-1,4-diol (R09737, EC 2.1.1.201). Catalysed by demethylmenaquinone methyltransferase / 2-methoxy-6-polyprenyl-1,4-benzoquinol methylase: ubiE.
Step 8: 5-Methoxy-2-methyl-3-(all-trans-polyprenyl)benzene-1,4-diol <=> 3-Demethylubiquinol. 5-Methoxy-2-methyl-3-(all-trans-polyprenyl)benzene-1,4-diol + Reduced acceptor + Oxygen <=> 3-Demethylubiquinol + Acceptor + H2O (R12067, EC 1.14.99.60). Catalysed by 3-demethoxyubiquinol 3-hydroxylase: ubiF (ECRM13514_0687).
Step 9: 3-Demethylubiquinol <=> Ubiquinol. S-Adenosyl-L-methionine + 3-Demethylubiquinol <=> S-Adenosyl-L-homocysteine + Ubiquinol (R12657, EC 2.1.1.64). Catalysed by 2-polyprenyl-6-hydroxyphenyl methylase / 3-demethylubiquinone-9 3-methyltransferase: ubiG.

C5 isoprenoid biosynthesis, non-mevalonate pathway (module M00096, complete in this genome):
Step 1: D-Glyceraldehyde 3-phosphate + Pyruvate <=> 1-Deoxy-D-xylulose 5-phosphate. Pyruvate + D-Glyceraldehyde 3-phosphate <=> 1-Deoxy-D-xylulose 5-phosphate + CO2 (R05636, EC 2.2.1.7). Catalysed by 1-deoxy-D-xylulose-5-phosphate synthase: dxs (ECRM13514_0424).
Step 2: 1-Deoxy-D-xylulose 5-phosphate <=> 2-C-Methyl-D-erythritol 4-phosphate. 2-C-Methyl-D-erythritol 4-phosphate + NADP+ <=> 1-Deoxy-D-xylulose 5-phosphate + NADPH + H+ (R05688, EC 1.1.1.267). Catalysed by 1-deoxy-D-xylulose-5-phosphate reductoisomerase: yaeM (ECRM13514_0180).
Step 3: 2-C-Methyl-D-erythritol 4-phosphate <=> 4-(Cytidine 5'-diphospho)-2-C-methyl-D-erythritol. 2-C-Methyl-D-erythritol 4-phosphate + CTP <=> 4-(Cytidine 5'-diphospho)-2-C-methyl-D-erythritol + Diphosphate (R05633, EC 2.7.7.60). Catalysed by 2-C-methyl-D-erythritol 4-phosphate cytidylyltransferase: ispD (ECRM13514_3599).
Step 4: 4-(Cytidine 5'-diphospho)-2-C-methyl-D-erythritol <=> 2-Phospho-4-(cytidine 5'-diphospho)-2-C-methyl-D-erythritol. 4-(Cytidine 5'-diphospho)-2-C-methyl-D-erythritol + ATP <=> 2-Phospho-4-(cytidine 5'-diphospho)-2-C-methyl-D-erythritol + ADP (R05634, EC 2.7.1.148). Catalysed by 4-diphosphocytidyl-2-C-methyl-D-erythritol kinase: ipk (ECRM13514_1575).
Step 5: 2-Phospho-4-(cytidine 5'-diphospho)-2-C-methyl-D-erythritol <=> 2-C-Methyl-D-erythritol 2,4-cyclodiphosphate. 2-Phospho-4-(cytidine 5'-diphospho)-2-C-methyl-D-erythritol <=> 2-C-Methyl-D-erythritol 2,4-cyclodiphosphate + CMP (R05637, EC 4.6.1.12). Catalysed by 2-C-methyl-D-erythritol 2,4-cyclodiphosphate synthase: ispF (ECRM13514_3598).
Step 6: 2-C-Methyl-D-erythritol 2,4-cyclodiphosphate <=> 1-Hydroxy-2-methyl-2-butenyl 4-diphosphate. 2-C-Methyl-D-erythritol 2,4-cyclodiphosphate + 2 Reduced ferredoxin <=> 1-Hydroxy-2-methyl-2-butenyl 4-diphosphate + H2O + 2 Oxidized ferredoxin (R08689, EC 1.17.7.1). Catalysed by (E)-4-hydroxy-3-methylbut-2-enyl-diphosphate synthase: ispG (ECRM13514_3345). Alternatively: 1-Hydroxy-2-methyl-2-butenyl 4-diphosphate + H2O + Oxidized flavodoxin <=> 2-C-Methyl-D-erythritol 2,4-cyclodiphosphate + Reduced flavodoxin (R10859, EC 1.17.7.3). Catalysed by (E)-4-hydroxy-3-methylbut-2-enyl-diphosphate synthase: ispG.
Step 7: 1-Hydroxy-2-methyl-2-butenyl 4-diphosphate <=> Isopentenyl diphosphate. 1-Hydroxy-2-methyl-2-butenyl 4-diphosphate + 2 Reduced ferredoxin + 2 H+ <=> Isopentenyl diphosphate + 2 Oxidized ferredoxin + H2O (R05884, EC 1.17.7.4). Catalysed by 4-hydroxy-3-methylbut-2-en-1-yl diphosphate reductase: ispH (ECRM13514_0028).
Step 8: Isopentenyl diphosphate <=> Dimethylallyl diphosphate (R01123, EC 5.3.3.2). Catalysed by isopentenyl-diphosphate Delta-isomerase: ECRM13514_3746.

Siroheme biosynthesis, glutamyl-tRNA => siroheme (module M00846, complete in this genome):
Step 1: L-Glutamyl-tRNA(Glu) <=> (S)-4-Amino-5-oxopentanoate. Reaction R04109 (hemA), as in step 2 of module M00121.
Step 2: (S)-4-Amino-5-oxopentanoate <=> 5-Aminolevulinate. Reaction R02272 (hemL), as in step 3 of module M00121.
Step 3: 5-Aminolevulinate <=> Porphobilinogen. Reaction R00036 (hemB), as in step 4 of module M00121.
Step 4: Porphobilinogen <=> Hydroxymethylbilane. Reaction R00084 (hemC), as in step 5 of module M00121.
Step 5: Hydroxymethylbilane <=> Uroporphyrinogen III. Reaction R03165 (hemD), as in step 6 of module M00121.
Step 6: Uroporphyrinogen III <=> Precorrin 2. 2 S-Adenosyl-L-methionine + Uroporphyrinogen III <=> 2 S-Adenosyl-L-homocysteine + Precorrin 2 (R03194, EC 2.1.1.107). Catalysed by uroporphyrin-III C-methyltransferase / precorrin-2 dehydrogenase / sirohydrochlorin ferrochelatase: cysG (ECRM13514_4318); uroporphyrin-III C-methyltransferase: hemX (ECRM13514_4866).
Step 7: Precorrin 2 <=> Sirohydrochlorin. Precorrin 2 + NAD+ <=> Sirohydrochlorin + NADH + H+ (R03947, EC 1.3.1.76). Catalysed by uroporphyrin-III C-methyltransferase / precorrin-2 dehydrogenase / sirohydrochlorin ferrochelatase: cysG.
Step 8: Sirohydrochlorin <=> Siroheme. Siroheme + 2 H+ <=> Fe2+ + Sirohydrochlorin (R02864, EC 4.99.1.4). Catalysed by uroporphyrin-III C-methyltransferase / precorrin-2 dehydrogenase / sirohydrochlorin ferrochelatase: cysG.

Ubiquinone biosynthesis, O2-independent, prokaryotes, chorismate (+ polyprenyl-PP) => ubiquinol (module M00989, complete in this genome):
Step 1: Chorismate <=> 4-Hydroxybenzoate. Reaction R01302 (ubiC), as in step 1 of module M00117.
Step 2: 4-Hydroxybenzoate + all-trans-Polyprenyl diphosphate <=> 4-Hydroxy-3-polyprenylbenzoate. Reaction R05000 (ubiA), as in step 2 of module M00117.
Step 3: 4-Hydroxy-3-polyprenylbenzoate <=> 2-Polyprenylphenol. Reaction R04985 (yigC, ubiX, ECRM13514_3590), as in step 3 of module M00117.
Step 4: 2-Polyprenylphenol <=> 2-Polyprenyl-6-hydroxyphenol. 2-Polyprenylphenol + Prephenate + Acceptor <=> 2-Polyprenyl-6-hydroxyphenol + Phenylpyruvate + CO2 + Reduced acceptor (R13439, EC 1.97.1.15). Catalysed by 2-(all-trans-polyprenyl)phenol 6-hydroxylase (prephenate) UbiU: yhbU (ECRM13514_4117); 2-(all-trans-polyprenyl)phenol 6-hydroxylase (prephenate) UbiV: yhbV (ECRM13514_4118).
Step 5: 2-Polyprenyl-6-hydroxyphenol <=> 2-Polyprenyl-6-methoxyphenol. Reaction R08769 (ubiG), as in step 5 of module M00117.
Step 6: 2-Polyprenyl-6-methoxyphenol <=> 2-Methoxy-6-all-trans-polyprenyl-1,4-benzoquinol. 2-Polyprenyl-6-methoxyphenol + Prephenate + Acceptor <=> 2-Methoxy-6-all-trans-polyprenyl-1,4-benzoquinol + Phenylpyruvate + CO2 + Reduced acceptor (R13440, EC 1.97.1.15). Catalysed by 2-(all-trans-polyprenyl)phenol 6-hydroxylase (prephenate) UbiU: yhbU; 2-(all-trans-polyprenyl)phenol 6-hydroxylase (prephenate) UbiV: yhbV.
Step 7: 2-Methoxy-6-all-trans-polyprenyl-1,4-benzoquinol <=> 5-Methoxy-2-methyl-3-(all-trans-polyprenyl)benzene-1,4-diol. Reaction R09737 (ubiE), as in step 7 of module M00117.
Step 8: 5-Methoxy-2-methyl-3-(all-trans-polyprenyl)benzene-1,4-diol <=> 3-Demethylubiquinol. 5-Methoxy-2-methyl-3-(all-trans-polyprenyl)benzene-1,4-diol + Prephenate + Acceptor <=> 3-Demethylubiquinol + Phenylpyruvate + CO2 + Reduced acceptor (R13441, EC 1.97.1.15). Catalysed by 2-(all-trans-polyprenyl)phenol 6-hydroxylase (prephenate) UbiU: yhbU; 2-(all-trans-polyprenyl)phenol 6-hydroxylase (prephenate) UbiV: yhbV.
Step 9: 3-Demethylubiquinol <=> Ubiquinol. Reaction R12657 (ubiG), as in step 9 of module M00117.

Shikimate pathway, phosphoenolpyruvate + erythrose-4P => chorismate (module M00022, complete in this genome):
Step 1: Phosphoenolpyruvate + D-Erythrose 4-phosphate <=> 2-Dehydro-3-deoxy-D-arabino-heptonate 7-phosphate. Phosphoenolpyruvate + D-Erythrose 4-phosphate + H2O <=> 2-Dehydro-3-deoxy-D-arabino-heptonate 7-phosphate + Orthophosphate (R01826, EC 2.5.1.54). Catalysed by 3-deoxy-7-phosphoheptulonate synthase: aroG (ECRM13514_0778), aroH (ECRM13514_2201), aroF (ECRM13514_3427).
Step 2: 2-Dehydro-3-deoxy-D-arabino-heptonate 7-phosphate <=> 3-Dehydroquinate. 2-Dehydro-3-deoxy-D-arabino-heptonate 7-phosphate <=> 3-Dehydroquinate + Orthophosphate (R03083, EC 4.2.3.4). Catalysed by 3-dehydroquinate synthase: aroB (ECRM13514_4333).
Step 3: 3-Dehydroquinate <=> 3-Dehydroshikimate. 3-Dehydroquinate <=> 3-Dehydroshikimate + H2O (R03084, EC 4.2.1.10). Catalysed by 3-dehydroquinate dehydratase I: aroD (ECRM13514_2188).
Step 4: 3-Dehydroshikimate <=> Shikimate. Shikimate + NADP+ <=> 3-Dehydroshikimate + NADPH + H+ (R02413, EC 1.1.1.25, 1.1.1.282). Catalysed by shikimate dehydrogenase: aroE_2 (ECRM13514_4239); quinate/shikimate dehydrogenase: aroE (ECRM13514_2187).
Step 5: Shikimate <=> Shikimate 3-phosphate. ATP + Shikimate <=> ADP + Shikimate 3-phosphate (R02412, EC 2.7.1.71). Catalysed by shikimate kinase: aroL (ECRM13514_0460), aroK (ECRM13514_4334).
Step 6: Shikimate 3-phosphate <=> 5-O-(1-Carboxyvinyl)-3-phosphoshikimate. Phosphoenolpyruvate + Shikimate 3-phosphate <=> Orthophosphate + 5-O-(1-Carboxyvinyl)-3-phosphoshikimate (R03460, EC 2.5.1.19). Catalysed by 3-phosphoshikimate 1-carboxyvinyltransferase: aroA (ECRM13514_1013).
Step 7: 5-O-(1-Carboxyvinyl)-3-phosphoshikimate <=> Chorismate. 5-O-(1-Carboxyvinyl)-3-phosphoshikimate <=> Chorismate + Orthophosphate (R01714, EC 4.2.3.5). Catalysed by chorismate synthase: aroC (ECRM13514_3088).

Tryptophan biosynthesis, chorismate => tryptophan (module M00023, complete in this genome):
Step 1: Chorismate <=> Anthranilate. Chorismate + Ammonia <=> Anthranilate + Pyruvate + H2O (R00985, EC 4.1.3.27). Catalysed by anthranilate synthase component I: trpE (ECRM13514_1682); anthranilate synthase/phosphoribosyltransferase: trpD (ECRM13514_1681). Alternatively: Chorismate + L-Glutamine <=> Anthranilate + Pyruvate + L-Glutamate (R00986, EC 4.1.3.27). Catalysed by anthranilate synthase component I: trpE; anthranilate synthase/phosphoribosyltransferase: trpD.
Step 2: Anthranilate <=> N-(5-Phospho-D-ribosyl)anthranilate. N-(5-Phospho-D-ribosyl)anthranilate + Diphosphate <=> Anthranilate + 5-Phospho-alpha-D-ribose 1-diphosphate (R01073, EC 2.4.2.18). Catalysed by anthranilate synthase/phosphoribosyltransferase: trpD.
Step 3: N-(5-Phospho-D-ribosyl)anthranilate <=> 1-(2-Carboxyphenylamino)-1-deoxy-D-ribulose 5-phosphate (R03509, EC 5.3.1.24). Catalysed by indole-3-glycerol phosphate synthase / phosphoribosylanthranilate isomerase: trpC (ECRM13514_1680).
Step 4: 1-(2-Carboxyphenylamino)-1-deoxy-D-ribulose 5-phosphate <=> Indoleglycerol phosphate. 1-(2-Carboxyphenylamino)-1-deoxy-D-ribulose 5-phosphate <=> Indoleglycerol phosphate + CO2 + H2O (R03508, EC 4.1.1.48). Catalysed by indole-3-glycerol phosphate synthase / phosphoribosylanthranilate isomerase: trpC.
Step 5: Indoleglycerol phosphate <=> L-Tryptophan. L-Serine + Indoleglycerol phosphate <=> L-Tryptophan + D-Glyceraldehyde 3-phosphate + H2O (R02722, EC 4.2.1.20). Catalysed by tryptophan synthase alpha chain: trpA (ECRM13514_1678); tryptophan synthase beta chain: trpB (ECRM13514_1679).

Glyoxylate cycle (module M00012, complete in this genome):
Step 1: Acetyl-CoA + Oxaloacetate <=> Citrate. Citrate + CoA <=> Acetyl-CoA + H2O + Oxaloacetate (R00351, EC 2.3.3.1, 2.3.3.5). Catalysed by citrate synthase: gltA (ECRM13514_0731); 2-methylcitrate synthase: prpC (ECRM13514_0518).
Step 2: Citrate <=> cis-Aconitate. Citrate <=> cis-Aconitate + H2O (R01325, EC 4.2.1.3). Catalysed by aconitate hydratase 2 / 2-methylisocitrate dehydratase: acnB (ECRM13514_0120); aconitate hydratase A / 2-methylisocitrate dehydratase: acnA (ECRM13514_1695).
Step 3: cis-Aconitate <=> Isocitrate. Isocitrate <=> cis-Aconitate + H2O (R01900, EC 4.2.1.3). Catalysed by aconitate hydratase 2 / 2-methylisocitrate dehydratase: acnB; aconitate hydratase A / 2-methylisocitrate dehydratase: acnA.
Step 4: Isocitrate <=> Glyoxylate. Isocitrate <=> Succinate + Glyoxylate (R00479, EC 4.1.3.1). Catalysed by isocitrate/methylisocitrate lyase: aceA (ECRM13514_5137).
Step 5: Acetyl-CoA + Glyoxylate <=> (S)-Malate. (S)-Malate + CoA <=> Acetyl-CoA + H2O + Glyoxylate (R00472, EC 2.3.3.9). Catalysed by malate synthase: glcB (ECRM13514_3871), aceB (ECRM13514_5136).
Step 6: (S)-Malate <=> Oxaloacetate. (S)-Malate + NAD+ <=> Oxaloacetate + NADH + H+ (R00342, EC 1.1.1.37). Catalysed by malate dehydrogenase: mdh (ECRM13514_4189).

Threonine biosynthesis, aspartate => homoserine => threonine (module M00018, complete in this genome):
Step 1: L-Aspartate <=> 4-Phospho-L-aspartate. ATP + L-Aspartate <=> ADP + 4-Phospho-L-aspartate (R00480, EC 2.7.2.4). Catalysed by aspartate kinase: lysC (ECRM13514_5157); bifunctional aspartokinase / homoserine dehydrogenase 1: thrA (ECRM13514_0002); bifunctional aspartokinase / homoserine dehydrogenase 2: metL (ECRM13514_5057).
Step 2: 4-Phospho-L-aspartate <=> L-Aspartate 4-semialdehyde. L-Aspartate 4-semialdehyde + Orthophosphate + NADP+ <=> 4-Phospho-L-aspartate + NADPH + H+ (R02291, EC 1.2.1.11). Catalysed by aspartate-semialdehyde dehydrogenase: asd (ECRM13514_4385).
Step 3: L-Aspartate 4-semialdehyde <=> L-Homoserine. L-Homoserine + NAD+ <=> L-Aspartate 4-semialdehyde + NADH + H+ (R01773, EC 1.1.1.3). Catalysed by bifunctional aspartokinase / homoserine dehydrogenase 1: thrA; bifunctional aspartokinase / homoserine dehydrogenase 2: metL. Alternatively: L-Homoserine + NADP+ <=> L-Aspartate 4-semialdehyde + NADPH + H+ (R01775, EC 1.1.1.3). Catalysed by bifunctional aspartokinase / homoserine dehydrogenase 1: thrA; bifunctional aspartokinase / homoserine dehydrogenase 2: metL.
Step 4: L-Homoserine <=> O-Phospho-L-homoserine. ATP + L-Homoserine <=> ADP + O-Phospho-L-homoserine (R01771, EC 2.7.1.39). Catalysed by homoserine kinase: thrB (ECRM13514_0003).
Step 5: O-Phospho-L-homoserine <=> L-Threonine. O-Phospho-L-homoserine + H2O <=> L-Threonine + Orthophosphate (R01466, EC 4.2.3.1). Catalysed by threonine synthase: thrC (ECRM13514_0004).

Pantothenate biosynthesis, valine/L-aspartate => pantothenate (module M00119, complete in this genome):
Step 1: L-Valine <=> 3-Methyl-2-oxobutanoic acid. Reaction R01214 (ilvE), as in step 5 of module M00019.
Step 2: 3-Methyl-2-oxobutanoic acid <=> 2-Dehydropantoate. 5,10-Methylenetetrahydrofolate + 3-Methyl-2-oxobutanoic acid + H2O <=> Tetrahydrofolate + 2-Dehydropantoate (R01226, EC 2.1.2.11). Catalysed by 3-methyl-2-oxobutanoate hydroxymethyltransferase: panB (ECRM13514_0139).
